glycine cleavage in Opitutus sp. GAS368
Subsystem of Opitutus_sp_GAS368 (AuReMe/HoloInteract), a genome-scale metabolic model of Opitutus sp. GAS368. It holds 3 reactions and 4 genes.

1. aminomethyl-transferring glycine dehydrogenase (GCVP-RXN)
   glycine + a [glycine-cleavage complex H protein] N6-[(R)-lipoyl]-L-lysine + H+ ⇌ a [glycine-cleavage complex H protein] N6-aminomethyldihydrolipoyl-L-lysine + CO2  (cytosol)
   Genes: BLU29_RS05005

2. glycine cleavage system aminomethyltransferase GcvT (GCVT-RXN)
   a [glycine-cleavage complex H protein] N6-aminomethyldihydrolipoyl-L-lysine + a tetrahydrofolate ⇌ a [glycine-cleavage complex H protein] N6-dihydrolipoyl-L-lysine + a 5,10-methylenetetrahydrofolate + ammonium  (cytosol)
   Genes: BLU29_RS15150

3. dihydrolipoyl dehydrogenase (RXN-8629)
   a [glycine-cleavage complex H protein] N6-dihydrolipoyl-L-lysine + NAD+ ⇌ a [glycine-cleavage complex H protein] N6-[(R)-lipoyl]-L-lysine + NADH + H+  (cytosol)
   Genes: (BLU29_RS02180) or (BLU29_RS01130)

Genes: BLU29_RS05005, BLU29_RS15150, BLU29_RS02180, BLU29_RS01130